Peptidoglycan biosynthesis in an organism or community that the file does not name
Subsystem of bin36_IDBA_re-assembly_contigs.fa_assembly.RAST.mdl (vicru93/Community-scale-metabolic-modelling-in-AD), a genome-scale metabolic model of an organism or community that the file does not name. It holds 8 reactions and 13 genes.
The model file names no subsystems; reactions are grouped by the subsystem or pathway that their identifiers have in BiGG, VMH, KEGG or MetaCyc, so a group may be only a fragment of its pathway.

1. UDP-N-acetylmuramoyl-L-alanyl-D-glutamate:L-lysine gamma-ligase (ADP-forming), EC 6.3.2.7
   ATP + L-Lysine + UDP-N-acetylmuramoyl-L-alanyl-D-glutamate → ADP + Phosphate + H+ + UDP-N-acetylmuramoyl-L-alanyl-D-glutamyl-L-lysine  (cytosol)
   Genes: bin36_IDBA_re-assembly_contigs.fa_assembly.RAST.CDS.1183

2. Undecaprenyl-diphosphate phosphohydrolase, EC 3.6.1.27
   H2O + Bactoprenyl diphosphate → Phosphate + 2 H+ + Undecaprenylphosphate  (cytosol)
   Genes: bin36_IDBA_re-assembly_contigs.fa_assembly.RAST.CDS.1021_mRNA and bin36_IDBA_re-assembly_contigs.fa_assembly.RAST.CDS.1021

3. UDPMurAc(oyl-L-Ala-D-gamma-Glu-L-Lys-D-Ala-D-Ala):undecaprenyl-phosphate phospho-N-acetylmuramoyl-pentapeptide-transferase, EC 2.7.8.13
   Undecaprenylphosphate + UDPMurAc(oyl-L-Ala-D-gamma-Glu-L-Lys-D-Ala-D-Ala) ⇌ UMP + MurAc(oyl-L-Ala-D-gamma-Glu-L-Lys-D-Ala-D-Ala)-diphospho- undecaprenol  (cytosol)
   Genes: bin36_IDBA_re-assembly_contigs.fa_assembly.RAST.CDS.1504 and bin36_IDBA_re-assembly_contigs.fa_assembly.RAST.CDS.1504_mRNA

4. UDP-N-acetylmuramoyl-L-alanyl-gamma-D-glutamyl-meso-2,6-diaminopimeloyl-D-alanyl-D-alanine:undecaprenyl-phosphate phospho-N-acetylmuramoyl-pentapeptide-transferase, EC 2.7.8.13
   Undecaprenylphosphate + UDP-N-acetylmuramoyl-L-alanyl-D-glutamyl-6-carboxy-L-lysyl-D-alanyl- D-alanine ⇌ UMP + Undecaprenyl-diphospho-N-acetylmuramoyl-L-alanyl-D-glutamyl-meso-2-6-diaminopimeloyl-D-alanyl-D-alanine  (cytosol)
   Genes: bin36_IDBA_re-assembly_contigs.fa_assembly.RAST.CDS.1504 and bin36_IDBA_re-assembly_contigs.fa_assembly.RAST.CDS.1504_mRNA

5. UDP-N-acetyl-D-glucosamine:undecaprenyl-diphospho-N-acetylmuramoyl-L-alanyl-gamma-D-glutamyl-meso-2,6-diaminopimeloyl-D-alanyl-D-alanine 4-beta-N-acetylglucosaminlytransferase, EC 2.4.1.227
   UDP-N-acetylglucosamine + Undecaprenyl-diphospho-N-acetylmuramoyl-L-alanyl-D-glutamyl-meso-2-6-diaminopimeloyl-D-alanyl-D-alanine ⇌ UDP + Undecaprenyl-diphospho-N-acetylmuramoyl--N-acetylglucosamine-L-ala-D-glu-meso-2-6-diaminopimeloyl-D-ala-D-ala  (cytosol)
   Genes: bin36_IDBA_re-assembly_contigs.fa_assembly.RAST.CDS.1070_mRNA and bin36_IDBA_re-assembly_contigs.fa_assembly.RAST.CDS.1070

6. Undecaprenyl-diphospho-N-acetylmuramoyl-(N-acetylglucosamine)-, EC 6.3.1.2
   ATP + NH3 + Undecaprenyl-diphospho-N-acetylmuramoyl--N-acetylglucosamine-L-ala-D-glu-meso-2-6-diaminopimeloyl-D-ala-D-ala → ADP + Phosphate + H+ + Undecaprenyl-diphospho-N-acetylmuramoyl-(N-acetylglucosamine)-L-alanyl-D-glutaminyl-meso-2,6-diaminopimeloyl-D-alanyl-D-alanine  (cytosol)
   Genes: bin36_IDBA_re-assembly_contigs.fa_assembly.RAST.CDS.1159 and bin36_IDBA_re-assembly_contigs.fa_assembly.RAST.CDS.43 and bin36_IDBA_re-assembly_contigs.fa_assembly.RAST.CDS.158 and bin36_IDBA_re-assembly_contigs.fa_assembly.RAST.CDS.158_mRNA and bin36_IDBA_re-assembly_contigs.fa_assembly.RAST.CDS.1159_mRNA and bin36_IDBA_re-assembly_contigs.fa_assembly.RAST.CDS.43_mRNA

7. UDP-N-acetyl-D-glucosamine:N-acetyl-alpha-D-muramyl(oyl-L-Ala-gamma-D-Glu-L-Lys-D-Ala-D-Ala)-diphosphoundecaprenol 4-beta-N-acetylglucosaminlytransferase, EC 2.4.1.227
   UDP-N-acetylglucosamine + MurAc(oyl-L-Ala-D-gamma-Glu-L-Lys-D-Ala-D-Ala)-diphospho- undecaprenol ⇌ UDP + Undecaprenyl-diphospho-N-acetylmuramoyl-(N-acetylglucosamine)-L-alanyl-gamma-D-glutamyl-L-lysyl-D-alanyl-D-alanine  (cytosol)
   Genes: bin36_IDBA_re-assembly_contigs.fa_assembly.RAST.CDS.1070_mRNA and bin36_IDBA_re-assembly_contigs.fa_assembly.RAST.CDS.1070

8. Undecaprenyl-diphospho-N-acetylmuramoyl-(N-acetylglucosamine)-L-alanyl-gamma-D-glutamyl-L-lysyl-D-alanyl-D-alanine:ammonia ligase (ADP-forming), EC 6.3.5.-
   ATP + NH3 + Undecaprenyl-diphospho-N-acetylmuramoyl-(N-acetylglucosamine)-L-alanyl-gamma-D-glutamyl-L-lysyl-D-alanyl-D-alanine → ADP + Phosphate + H+ + Undecaprenyl-diphospho-N-acetylmuramoyl-(N-acetylglucosamine)-L-alanyl-D-isoglutaminyl-L-lysyl-D-alanyl-D-alanine  (cytosol)
   Genes: bin36_IDBA_re-assembly_contigs.fa_assembly.RAST.CDS.1159 and bin36_IDBA_re-assembly_contigs.fa_assembly.RAST.CDS.43 and bin36_IDBA_re-assembly_contigs.fa_assembly.RAST.CDS.158 and bin36_IDBA_re-assembly_contigs.fa_assembly.RAST.CDS.158_mRNA and bin36_IDBA_re-assembly_contigs.fa_assembly.RAST.CDS.1159_mRNA and bin36_IDBA_re-assembly_contigs.fa_assembly.RAST.CDS.43_mRNA

Genes: bin36_IDBA_re-assembly_contigs.fa_assembly.RAST.CDS.1070_mRNA, bin36_IDBA_re-assembly_contigs.fa_assembly.RAST.CDS.1070, bin36_IDBA_re-assembly_contigs.fa_assembly.RAST.CDS.1504, bin36_IDBA_re-assembly_contigs.fa_assembly.RAST.CDS.1504_mRNA, bin36_IDBA_re-assembly_contigs.fa_assembly.RAST.CDS.1183, bin36_IDBA_re-assembly_contigs.fa_assembly.RAST.CDS.1159, bin36_IDBA_re-assembly_contigs.fa_assembly.RAST.CDS.43, bin36_IDBA_re-assembly_contigs.fa_assembly.RAST.CDS.158, bin36_IDBA_re-assembly_contigs.fa_assembly.RAST.CDS.158_mRNA, bin36_IDBA_re-assembly_contigs.fa_assembly.RAST.CDS.1159_mRNA, bin36_IDBA_re-assembly_contigs.fa_assembly.RAST.CDS.43_mRNA, bin36_IDBA_re-assembly_contigs.fa_assembly.RAST.CDS.1021_mRNA, bin36_IDBA_re-assembly_contigs.fa_assembly.RAST.CDS.1021